246787.0 (lanl/friendlyNets): Starch and sucrose metabolism
Organism: Bacteroides cellulosilyticus
10 reactions and 52 genes.
The model file names no subsystems; reactions are grouped by the subsystem or pathway that their identifiers have in BiGG, VMH, KEGG or MetaCyc, so a group may be only a fragment of its pathway.

1. alpha,alpha-Trehalose:orthophosphate beta-D-glucosyltransferase (rxn01966_c0), EC 2.4.1.64
   TRHL + Phosphate <-> beta-D-Glucose 1-phosphate + D-Glucose  (cytosol)
   Genes: QUT90329.1

2. Amylomaltase (maltotetraose) (rxn08127_c0), EC 2.4.1.25, 2.4.1.8, 3.2.1.20
   Maltose + Maltotetraose <-> D-Glucose + Maltopentaose  (cytosol)
   Genes: QUT90017.1

3. Maltose:phosphate 1-beta-D-glucosyltransferase (rxn01132_c0), EC 2.4.1.8
   Phosphate + Maltose <-> D-Glucose + beta-D-Glucose 1-phosphate  (cytosol)
   Genes: QUT91861.1 or QUT90329.1

4. Amylomaltase (maltopentaose) (rxn08128_c0), EC 2.4.1.25, 2.4.1.8, 3.2.1.20
   Maltose + Maltopentaose <-> Maltohexaose + D-Glucose  (cytosol)
   Genes: QUT90017.1

5. Amylomaltase (maltotriose) (rxn08126_c0), EC 2.4.1.25, 2.4.1.8, 3.2.1.20
   Amylotriose + Maltose <-> D-Glucose + Maltotetraose  (cytosol)
   Genes: QUT90017.1

6. Maltodextrin glucosidase (maltotriose) (rxn05746_c0), EC 2.4.1.8, 3.2.1.20
   H2O + Amylotriose <-> D-Glucose + Maltose  (cytosol)
   Genes: QUT92734.1 or QUT88912.1 or QUT90417.1 or QUT90416.1 or QUT88415.1 or QUT89092.1

7. maltose glucohydrolase (rxn00022_c0), EC 3.2.1.20
   Maltose + H2O -> 2 D-Glucose  (cytosol)
   Genes: QUT92205.1 or QUT90617.1 or QUT92217.1 or QUT89694.1 or QUT90418.1 or QUT92729.1 or QUT89436.1 or QUT92945.1 or QUT89044.1 or QUT92734.1 or QUT88912.1 or QUT90417.1 or QUT90416.1 or QUT88415.1 or QUT89092.1

8. beta-D-Glucose 1-phosphate 1,6-phosphomutase (rxn01967_c0), EC 5.4.2.6
   beta-D-Glucose 1-phosphate <-> beta-D-Glucose 6-phosphate  (cytosol)
   Genes: QUT90048.1

9. CTP:alpha-D-glucose-1-phosphate cytidylyltransferase (rxn00702_c0), EC 2.7.7.33
   CTP + Glucose-1-phosphate -> PPi + CDP-glucose  (cytosol)
   Genes: QUT90900.1 or QUT88161.1

10. cellobiose glucohydrolase (rxn00222_c0), EC 3.2.1.21, 3.2.1.74
   CELB + H2O -> 2 D-Glucose  (cytosol)
   Genes: QUT89549.1 or QUT89173.1 or QUT90619.1 or QUT89426.1 or QUT88425.1 or QUT92319.1 or QUT89446.1 or QUT88989.1 or QUT88494.1 or QUT89663.1 or QUT89296.1 or QUT89412.1 or QUT93106.1 or QUT88520.1 or QUT92858.1 or QUT88713.1 or QUT89559.1 or QUT92313.1 or QUT92742.1 or QUT90053.1 or QUT89556.1 or QUT88122.1 or QUT88199.1 or QUT88841.1 or QUT89547.1 or QUT88115.1 or QUT92991.1 or QUT88276.1 or QUT88743.1 or QUT89424.1 or QUT89445.1